A KEGG organism pathway
Organism: Brevundimonas sp. M20 (Prokaryotes > Bacteria > Alphaproteobacteria > Brevundimonas)
The steps and any description are KEGG's general ones. This genome's genes are matched to them by orthology.
Only part of this genome's gene assignments is listed here.

[Reaction sequence 1 (genes listed for only part of it)]
1. L-Glutamate => L-Glutamyl-tRNA(Glu). Reaction R05578.
2. L-Glutamyl-tRNA(Glu) => (S)-4-Amino-5-oxopentanoate. Reaction R04109.
3. (S)-4-Amino-5-oxopentanoate => 5-Aminolevulinate. 5-Aminolevulinate <=> (S)-4-Amino-5-oxopentanoate (R02272, EC 5.4.3.8). Catalysed by glutamate-1-semialdehyde 2,1-aminomutase: FKQ52_03010.
4. 5-Aminolevulinate => Porphobilinogen. 2 5-Aminolevulinate <=> Porphobilinogen + 2 H2O (R00036, EC 4.2.1.24). Catalysed by porphobilinogen synthase: hemB (FKQ52_09025).
5. Porphobilinogen => Hydroxymethylbilane. 4 Porphobilinogen + H2O <=> Hydroxymethylbilane + 4 Ammonia (R00084, EC 2.5.1.61). Catalysed by hydroxymethylbilane synthase: hemC (FKQ52_15235).
6. Hydroxymethylbilane => Uroporphyrinogen III. Reaction R03165.
7. Uroporphyrinogen III => Coproporphyrinogen III. Reaction R03197.
8. Coproporphyrinogen III => Protoporphyrinogen IX. Coproporphyrinogen III + Oxygen <=> Protoporphyrinogen IX + 2 CO2 + 2 H2O (R03220, EC 1.3.3.3). Catalysed by coproporphyrinogen III oxidase: hemF (FKQ52_12465). Alternatively: Coproporphyrinogen III + 2 S-Adenosyl-L-methionine <=> Protoporphyrinogen IX + 2 CO2 + 2 L-Methionine + 2 5'-Deoxyadenosine (R06895, EC 1.3.98.3). Catalysed by oxygen-independent coproporphyrinogen III oxidase: hemN (FKQ52_11670).
9. Protoporphyrinogen IX => Protoporphyrin. Reaction R03222 or R09489 or R12605.
10. Protoporphyrin => Heme. Protoporphyrin + Fe2+ <=> Heme + 2 H+ (R00310, EC 4.98.1.1). Catalysed by protoporphyrin/coproporphyrin ferrochelatase: hemH (FKQ52_00230).

[Further reactions]
  Hydrogenobyrinate a,c diamide => Cob(II)yrinate a,c diamide. Hydrogenobyrinate a,c diamide + Cobalt ion + ATP + H2O <=> Cob(II)yrinate a,c diamide + Orthophosphate + ADP + H+ (R05227, EC 6.6.1.2). Catalysed by cobaltochelatase CobS: cobS (FKQ52_06285); cobaltochelatase CobT: cobT (FKQ52_01360).
  Coproporphyrin III => Fe-coproporphyrin III. Fe-coproporphyrin III + 2 H+ <=> Coproporphyrin III + Fe2+ (R11329, EC 4.99.1.9). Catalysed by protoporphyrin/coproporphyrin ferrochelatase: hemH.
  Glycine => 5-Aminolevulinate. Succinyl-CoA + Glycine <=> 5-Aminolevulinate + CoA + CO2 (R00830, EC 2.3.1.37). Catalysed by 5-aminolevulinate synthase: hemA (FKQ52_08990).
  Fe2+ => Fe3+. Oxygen + 4 Fe2+ + 4 H+ <=> 4 Fe3+ + 2 H2O (R00078, EC 1.16.3.1). Catalysed by bacterioferritin: bfr (FKQ52_12085).

The pathway described above: Porphyrin metabolism - Brevundimonas sp. M20
KEGG pathway breu00860
Class: Metabolism > Metabolism of cofactors and vitamins
